LPL_RA10 (Devlin-Moyer/macaw): L-proline biosynthesis I
Organism: Lactiplantibacillus plantarum WCFS1
3 reactions and 3 genes.

1. pyrroline-5-carboxylate reductase;PCA reductase, EC 1.5.1.2
   (S)-1-pyrroline-5-carboxylate + NADH-P-OR-NOP + 2 H+ → NAD(P)+ + L-proline  (system)
   Genes: lp_0561

2. glutamate 5-kinase;gamma-glutamyl kinase, EC 2.7.2.11
   ATP + L-glutamate → ADP + gamma-L-glutamyl 5-phosphate  (system)
   Genes: lp_0016

3. glutamate-5-semialdehyde dehydrogenase;gamma-glutamyl phosphate reductase, EC 1.2.1.41
   gamma-L-glutamyl 5-phosphate + NADPH + H+ → L-glutamate-5-semialdehyde + NADP+ + phosphate  (system)
   Genes: lp_0017

Genes: lp_0017, lp_0561, lp_0016